Alistipes onderdonkii DSM 19147 (Venkateshwaran-32/microbiome_butyrate_production_research-): Glycine, serine, alanine, and threonine metabolism
Organism: Alistipes onderdonkii WAL 8169 = DSM 19147
17 reactions and 20 genes.

reaction | equation | compartment | EC | gene rule | PMID
ASPKi: aspartate kinase, irreversible | L-aspartate(1-) + ATP → 4-Phospho-L-aspartate + ADP | cytoplasm | - | 1120974.3.peg.2908 | -
ASAD: aspartate-semialdehyde dehydrogenase | L-Aspartate 4-semialdehyde + NADP+ + phosphate ⇌ 4-Phospho-L-aspartate + H+ + NADPH | cytoplasm | 1.2.1.11 | 1120974.3.peg.2913 | -
CHOLD: choline dehydrogenase | Choline + NAD+ → betaine aldehyde + H+ + NADH | cytoplasm | 1.1.1.-, 1.1.1.1 | g.29550.CDS.625 | -
HSDx: homoserine dehydrogenase (NADH) | L-homoserine + NAD+ ⇌ L-Aspartate 4-semialdehyde + H+ + NADH | cytoplasm | 1.1.1.3 | 1120974.3.peg.1796 | -
HSDy: homoserine dehydrogenase (NADPH) | L-homoserine + NADP+ ⇌ L-Aspartate 4-semialdehyde + H+ + NADPH | cytoplasm | 1.1.1.3 | 1120974.3.peg.1796 | -
HSK: homoserine kinase | ATP + L-homoserine → ADP + H+ + O-phosphonato-L-homoserine(2-) | cytoplasm | 2.7.1.39 | 1120974.3.peg.1250 | -
THRS: Threonine Synthase | H2O + O-phosphonato-L-homoserine(2-) → phosphate + L-threonine | cytoplasm | 4.2.3.1 | 1120974.3.peg.1249 or 1120974.3.peg.2015 | -
THRD: L-threonine dehydrogenase | NAD+ + L-threonine → L-2-amino-3-oxobutanoic acid + H+ + NADH | cytoplasm | 1.1.1.103 | 1120974.3.peg.1595 | -
GLYAT: glycine C-acetyltransferase | Acetyl-CoA + Glycine ⇌ L-2-amino-3-oxobutanoic acid + CoA | cytoplasm | 2.3.1.29 | 1120974.3.peg.1656 or 1120974.3.peg.2118 | -
THRD_L: L-Threonine Deaminase | L-threonine → 2-Oxobutanoate + Ammonium | cytoplasm | 4.3.1.19 | - | -
PGCDr: 3-Phospho-D-glycerateNAD+ 2-oxidoreductase | 3-Phospho-D-glycerate + NAD+ ⇌ 3-phosphonatooxypyruvate(3-) + H+ + NADH | cytoplasm | 1.1.1.95 | 1120974.3.peg.1765 or 1120974.3.peg.635 | -
PSERT: Phosphoserine Transaminase | 3-phosphonatooxypyruvate(3-) + L-glutamate(1-) → 2-Oxoglutarate + O-Phospho-L-serine | cytoplasm | 2.6.1.52 | 1120974.3.peg.1764 | -
PSP_L: Phosphoserine Phosphatase (L-Serine) | H2O + O-Phospho-L-serine → phosphate + L-serine | cytoplasm | 3.1.3.3 | 1120974.3.peg.519 | -
GHMT2r: Glycine Hydroxymethyltransferase, Reversible | L-serine + 5,6,7,8-Tetrahydrofolate ⇌ Glycine + H2O + 5,10-Methylenetetrahydrofolate | cytoplasm | 2.1.2.1 | 1120974.3.peg.1967 | -
GCCa: glycine-cleavage complex | Glycine + H+ + Lipoylprotein → S-Aminomethyldihydrolipoylprotein + CO2 | cytoplasm | 1.4.4.2 | g.29550.CDS.1589 | -
GCCb: glycine cleavage complex | S-Aminomethyldihydrolipoylprotein + 5,6,7,8-Tetrahydrofolate → Dihydrolipolprotein + 5,10-Methylenetetrahydrofolate + Ammonium | cytoplasm | 2.1.2.10 | (g.29550.CDS.2284 and g.29550.CDS.1062) or g.29550.CDS.2040 | -
GCCc: glycine-cleavage complex | Dihydrolipolprotein + NAD+ → H+ + Lipoylprotein + NADH | cytoplasm | 1.8.1.4 | g.29550.CDS.1118 or (g.29550.CDS.1589 and g.29550.CDS.2284) or (unknown gene and g.29550.CDS.2284 and unknown gene) | -

Genes: 1120974.3.peg.2913, 1120974.3.peg.2908, g.29550.CDS.625, g.29550.CDS.1589, g.29550.CDS.2284, g.29550.CDS.1062, g.29550.CDS.2040, g.29550.CDS.1118, 1120974.3.peg.1967, 1120974.3.peg.1656, 1120974.3.peg.2118, 1120974.3.peg.1796, 1120974.3.peg.1250, 1120974.3.peg.1765, 1120974.3.peg.635, 1120974.3.peg.1764, 1120974.3.peg.519, 1120974.3.peg.1595, 1120974.3.peg.1249, 1120974.3.peg.2015